Pathway: Metabolic pathways - Pedobacter cryoconitis (part 3 of 7)
KEGG pathway pcm01100
Organism: Pedobacter cryoconitis (Prokaryotes > Bacteria > Bacteroidota > Pedobacter)
Genes are placed on KEGG's reference pathway by orthology. The organism may not use every step.

## Leucine biosynthesis, 2-oxoisovalerate => 2-oxoisocaproate (module M00432, complete in this genome)
(2) alpha-Isopropylmalate => (2R,3S)-3-Isopropylmalate. alpha-Isopropylmalate <=> 2-Isopropylmaleate + H2O (R03968, EC 4.2.1.33). Catalysed by 3-isopropylmalate/(R)-2-methylmalate dehydratase large subunit: AY601_5009; 3-isopropylmalate/(R)-2-methylmalate dehydratase small subunit: AY601_5008. Then: (2R,3S)-3-Isopropylmalate <=> 2-Isopropylmaleate + H2O (R04001, EC 4.2.1.33). Catalysed by 3-isopropylmalate/(R)-2-methylmalate dehydratase large subunit: AY601_5009; 3-isopropylmalate/(R)-2-methylmalate dehydratase small subunit: AY601_5008.
(3) (2R,3S)-3-Isopropylmalate <=> 4-Methyl-2-oxopentanoate. (2R,3S)-3-Isopropylmalate + NAD+ <=> (2S)-2-Isopropyl-3-oxosuccinate + NADH + H+ (R04426, EC 1.1.1.85). Catalysed by 3-isopropylmalate dehydrogenase: AY601_5006. Then: 4-Methyl-2-oxopentanoate + CO2 <=> (2S)-2-Isopropyl-3-oxosuccinate (R01652). Non-enzymatic.

## dTDP-L-Rha biosynthesis, Glc-1P => dTDP-L-Rha (module M00793, complete in this genome)
(1) D-Glucose 1-phosphate <=> dTDP-glucose. dTTP + D-Glucose 1-phosphate <=> Diphosphate + dTDP-glucose (R02328, EC 2.7.7.24). Catalysed by glucose-1-phosphate thymidylyltransferase: AY601_2121, AY601_4513.
(2) dTDP-glucose <=> dTDP-4-oxo-6-deoxy-D-glucose. dTDP-glucose <=> dTDP-4-oxo-6-deoxy-D-glucose + H2O (R06513, EC 4.2.1.46). Catalysed by dTDP-glucose 4,6-dehydratase: AY601_2123, AY601_5079, AY601_5082.
(3) dTDP-4-oxo-6-deoxy-D-glucose <=> dTDP-4-dehydro-beta-L-rhamnose (R06514, EC 5.1.3.13). Catalysed by dTDP-4-dehydrorhamnose 3,5-epimerase: AY601_3821.
(4) dTDP-4-dehydro-beta-L-rhamnose <=> dTDP-L-rhamnose. dTDP-L-rhamnose + NADP+ <=> dTDP-4-dehydro-beta-L-rhamnose + NADPH + H+ (R02777, EC 1.1.1.133). Catalysed by dTDP-4-dehydrorhamnose reductase: AY601_2122, AY601_4533, AY601_5019.

## Lipoic acid biosynthesis, plants and bacteria, octanoyl-ACP => dihydrolipoyl-E2/H (module M00881, complete in this genome)
(1) Octanoyl-[acp] <=> [Lipoyl-carrier protein E2]-N6-octanoyl-L-lysine. Octanoyl-[acp] + Lipoyl-carrier protein E2 <=> [Lipoyl-carrier protein E2]-N6-octanoyl-L-lysine + Acyl-carrier protein (R12427, EC 2.3.1.181). Catalysed by lipoyl(octanoyl) transferase: AY601_3892.
(2) [Lipoyl-carrier protein E2]-N6-octanoyl-L-lysine <=> Enzyme N6-(dihydrolipoyl)lysine. [Lipoyl-carrier protein E2]-N6-octanoyl-L-lysine + [Fe-S] cluster scaffold protein carrying a [4Fe-4S]2+ cluster + 2 S-Adenosyl-L-methionine + 2 Reduced [2Fe-2S] ferredoxin + 8 H+ <=> Enzyme N6-(dihydrolipoyl)lysine + [Fe-S] cluster scaffold protein + 2 Hydrogen sulfide + 4 Fe2+ + 2 L-Methionine + 2 5'-Deoxyadenosine + 2 Oxidized [2Fe-2S] ferredoxin (R12423, EC 2.8.1.8). Catalysed by lipoyl synthase: AY601_3683.
(3) From the substrate of step 1: Octanoyl-[acp] <=> [Glycine cleavage system H]-N6-octanoyl-L-lysine. Octanoyl-[acp] + Glycine cleavage system H <=> [Glycine cleavage system H]-N6-octanoyl-L-lysine + Acyl-carrier protein (R12428, EC 2.3.1.181). Catalysed by lipoyl(octanoyl) transferase: AY601_3892.
(4) [Glycine cleavage system H]-N6-octanoyl-L-lysine <=> Dihydrolipoylprotein. [Glycine cleavage system H]-N6-octanoyl-L-lysine + [Fe-S] cluster scaffold protein carrying a [4Fe-4S]2+ cluster + 2 S-Adenosyl-L-methionine + 2 Reduced [2Fe-2S] ferredoxin + 8 H+ <=> Dihydrolipoylprotein + [Fe-S] cluster scaffold protein + 2 Hydrogen sulfide + 4 Fe2+ + 2 L-Methionine + 2 5'-Deoxyadenosine + 2 Oxidized [2Fe-2S] ferredoxin (R12424, EC 2.8.1.8). Catalysed by lipoyl synthase: AY601_3683.

## UDP-L-FucNAc biosynthesis, UDP-GlcNAc => UDP-L-FucNAc (module M00923, complete in this genome)
(1) UDP-N-acetyl-alpha-D-glucosamine <=> UDP-2-acetamido-2,6-dideoxy-beta-L-arabino-hexos-4-ulose. UDP-N-acetyl-alpha-D-glucosamine <=> UDP-2-acetamido-2,6-dideoxy-beta-L-arabino-hexos-4-ulose + H2O (R09697, EC 4.2.1.115). Catalysed by UDP-N-acetylglucosamine 4,6-dehydratase: AY601_4542.
(2) UDP-2-acetamido-2,6-dideoxy-beta-L-arabino-hexos-4-ulose <=> UDP-2-acetamido-2,6-dideoxy-beta-L-lyxo-4-hexulose (R12553, EC 1.1.1.367). Catalysed by UDP-2-acetamido-2,6-beta-L-arabino-hexul-4-ose reductase: AY601_4544.
(3) UDP-2-acetamido-2,6-dideoxy-beta-L-lyxo-4-hexulose <=> UDP-2-acetamido-2,6-dideoxy-beta-L-talose. UDP-2-acetamido-2,6-dideoxy-beta-L-lyxo-4-hexulose + NADPH + H+ <=> UDP-2-acetamido-2,6-dideoxy-beta-L-talose + NADP+ (R12552, EC 1.1.1.367). Catalysed by UDP-2-acetamido-2,6-beta-L-arabino-hexul-4-ose reductase: AY601_4544.
(4) UDP-2-acetamido-2,6-dideoxy-beta-L-talose <=> UDP-N-acetyl-beta-L-fucosamine (R10676, EC 5.1.3.28). Catalysed by UDP-N-acetyl-L-fucosamine synthase: AY601_4545.

## UDP-GalNAcA biosynthesis, UDP-GlcNAc => UDP-GalNAcA (module M01036, complete in this genome)
(1) UDP-N-acetyl-alpha-D-glucosamine <=> UDP-N-acetyl-2-amino-2-deoxy-D-glucuronate. UDP-N-acetyl-alpha-D-glucosamine + 2 NAD+ + H2O <=> UDP-N-acetyl-2-amino-2-deoxy-D-glucuronate + 2 NADH + 2 H+ (R00421, EC 1.1.1.136). Catalysed by UDP-N-acetyl-D-glucosamine/UDP-N-acetyl-D-galactosamine dehydrogenase: AY601_2358.
(2) UDP-N-acetyl-2-amino-2-deoxy-D-glucuronate <=> UDP-N-acetyl-D-galactosaminuronic acid (R08706, EC 5.1.3.45). Catalysed by UDP-N-acetylglucosamine/UDP-N-acetyl-alpha-D-glucosaminouronate 4-epimerase: AY601_2359.
(3) From the substrate of step 1: UDP-N-acetyl-alpha-D-glucosamine <=> UDP-N-acetyl-D-galactosamine (R00418, EC 5.1.3.7). Catalysed by UDP-N-acetylglucosamine/UDP-N-acetyl-alpha-D-glucosaminouronate 4-epimerase: AY601_2359.
(4) UDP-N-acetyl-D-galactosamine <=> UDP-N-acetyl-D-galactosaminuronic acid. UDP-N-acetyl-D-galactosamine + 2 NAD+ + H2O <=> UDP-N-acetyl-D-galactosaminuronic acid + 2 NADH + 2 H+ (R06894, EC 1.1.1.-). Catalysed by UDP-N-acetyl-D-glucosamine/UDP-N-acetyl-D-galactosamine dehydrogenase: AY601_2358.

## C10-C20 isoprenoid biosynthesis, bacteria (module M00364, complete in this genome)
(1) Dimethylallyl diphosphate + Isopentenyl diphosphate <=> Geranyl diphosphate. Dimethylallyl diphosphate + Isopentenyl diphosphate <=> Diphosphate + Geranyl diphosphate (R01658, EC 2.5.1.1). Catalysed by geranylgeranyl diphosphate synthase, type II: AY601_2509.
(2) Geranyl diphosphate + Isopentenyl diphosphate <=> trans,trans-Farnesyl diphosphate. Geranyl diphosphate + Isopentenyl diphosphate <=> Diphosphate + trans,trans-Farnesyl diphosphate (R02003, EC 2.5.1.10). Catalysed by geranylgeranyl diphosphate synthase, type II: AY601_2509.
(3) trans,trans-Farnesyl diphosphate + Isopentenyl diphosphate <=> Geranylgeranyl diphosphate. trans,trans-Farnesyl diphosphate + Isopentenyl diphosphate <=> Diphosphate + Geranylgeranyl diphosphate (R02061, EC 2.5.1.29). Catalysed by geranylgeranyl diphosphate synthase, type II: AY601_2509.

## Proline biosynthesis, glutamate => proline (module M00015, complete in this genome)
(1) L-Glutamate <=> L-Glutamyl 5-phosphate. ATP + L-Glutamate <=> ADP + L-Glutamyl 5-phosphate (R00239, EC 2.7.2.11). Catalysed by glutamate 5-kinase: AY601_1408.
(2) L-Glutamyl 5-phosphate <=> L-Glutamate 5-semialdehyde. L-Glutamate 5-semialdehyde + Orthophosphate + NADP+ <=> L-Glutamyl 5-phosphate + NADPH + H+ (R03313, EC 1.2.1.41). Catalysed by glutamate-5-semialdehyde dehydrogenase: AY601_1409.
(3) L-Glutamate 5-semialdehyde <=> (S)-1-Pyrroline-5-carboxylate. L-Glutamate 5-semialdehyde <=> (S)-1-Pyrroline-5-carboxylate + H2O (R03314). Non-enzymatic.
(4) (S)-1-Pyrroline-5-carboxylate <=> L-Proline. L-Proline + NADP+ <=> (S)-1-Pyrroline-5-carboxylate + NADPH + H+ (R01251, EC 1.5.1.2). Catalysed by pyrroline-5-carboxylate reductase: AY601_4311.

## Phosphatidylethanolamine (PE) biosynthesis, PA => PS => PE (module M00093, complete in this genome)
(1) Phosphatidate <=> CDP-diacylglycerol. CTP + Phosphatidate <=> Diphosphate + CDP-diacylglycerol (R01799, EC 2.7.7.41). Catalysed by phosphatidate cytidylyltransferase: AY601_4203.
(2) CDP-diacylglycerol <=> Phosphatidylserine. CDP-diacylglycerol + L-Serine <=> CMP + Phosphatidylserine (R01800, EC 2.7.8.8). Catalysed by CDP-diacylglycerol---serine O-phosphatidyltransferase: AY601_0255.
(3) Phosphatidylserine <=> Phosphatidylethanolamine. Phosphatidylserine <=> Phosphatidylethanolamine + CO2 (R02055, EC 4.1.1.65). Catalysed by phosphatidylserine decarboxylase: AY601_4171.

## Arginine biosynthesis, ornithine => arginine (module M00844, complete in this genome)
(1) Carbamoyl phosphate + L-Ornithine <=> L-Citrulline. Carbamoyl phosphate + L-Ornithine <=> Orthophosphate + L-Citrulline (R01398, EC 2.1.3.3). Catalysed by ornithine carbamoyltransferase: AY601_2776.
(2) L-Citrulline + L-Aspartate <=> N-(L-Arginino)succinate. ATP + L-Citrulline + L-Aspartate <=> AMP + Diphosphate + N-(L-Arginino)succinate (R01954, EC 6.3.4.5). Catalysed by argininosuccinate synthase: AY601_4305.
(3) N-(L-Arginino)succinate <=> L-Arginine + Fumarate. N-(L-Arginino)succinate <=> Fumarate + L-Arginine (R01086, EC 4.3.2.1). Catalysed by argininosuccinate lyase: AY601_4313.

## Glycogen biosynthesis, glucose-1P => glycogen/starch (module M00854, complete in this genome)
(1) D-Glucose 1-phosphate <=> UDP-glucose. Reaction R00289. No gene is listed for this step.
(2) UDP-glucose <=> Amylose. Reaction R00292. No gene is listed for this step.
(3) From the substrate of step 1: D-Glucose 1-phosphate <=> ADP-glucose. ATP + D-Glucose 1-phosphate <=> Diphosphate + ADP-glucose (R00948, EC 2.7.7.27). Catalysed by glucose-1-phosphate adenylyltransferase: AY601_0226.
(4) ADP-glucose <=> Amylose. ADP-glucose + Amylose <=> ADP + Amylose (R02421, EC 2.4.1.21). Catalysed by starch synthase: AY601_0225, AY601_3989.
(5) Amylose <=> Starch (R02110, EC 2.4.1.18). Catalysed by 1,4-alpha-glucan branching enzyme: AY601_0045.

## GDP-Man biosynthesis, Fru-6P => GDP-Man (module M01000, complete in this genome)
(1) D-Fructose 6-phosphate <=> D-Mannose 6-phosphate. D-Mannose 6-phosphate <=> D-Fructose 6-phosphate (R00772, EC 5.3.1.8). Catalysed by mannose-6-phosphate isomerase: AY601_4961.
(2) D-Mannose 6-phosphate <=> D-Mannose 1-phosphate (R01818, EC 5.4.2.8). Catalysed by phosphomannomutase: AY601_3085.
(3) D-Mannose 1-phosphate <=> GDP-mannose. GTP + D-Mannose 1-phosphate <=> Diphosphate + GDP-mannose (R00885, EC 2.7.7.13). Catalysed by mannose-1-phosphate guanylyltransferase: AY601_1302, AY601_2125.

## Proline degradation, proline => glutamate (module M00970, complete in this genome)
(1) L-Proline <=> (S)-1-Pyrroline-5-carboxylate. L-Proline + Quinone <=> (S)-1-Pyrroline-5-carboxylate + Hydroquinone (R01253, EC 1.5.5.2). Catalysed by proline dehydrogenase: AY601_2034, AY601_2963.
(2) (S)-1-Pyrroline-5-carboxylate <=> L-Glutamate 5-semialdehyde. L-Glutamate 5-semialdehyde <=> (S)-1-Pyrroline-5-carboxylate + H2O (R03314). Non-enzymatic.
(3) L-Glutamate 5-semialdehyde <=> L-Glutamate. L-Glutamate 5-semialdehyde + NADP+ + H2O <=> L-Glutamate + NADPH + H+ (R13148, EC 1.2.1.88). Catalysed by 1-pyrroline-5-carboxylate dehydrogenase: AY601_3584.

## GDP-L-Fuc biosynthesis, GDP-Man => GDP-L-Fuc (module M01016, complete in this genome)
(1) GDP-mannose <=> GDP-4-dehydro-6-deoxy-D-mannose. GDP-mannose <=> GDP-4-dehydro-6-deoxy-D-mannose + H2O (R00888, EC 4.2.1.47). Catalysed by GDPmannose 4,6-dehydratase: AY601_4534.
(2) GDP-4-dehydro-6-deoxy-D-mannose <=> GDP-L-fucose. GDP-L-fucose + NADP+ <=> GDP-4-dehydro-6-deoxy-D-mannose + NADPH + H+ (R05692, EC 1.1.1.271). Catalysed by GDP-L-fucose synthase: AY601_4291.

## De novo purine biosynthesis, PRPP + glutamine => IMP (module M00048, partly present)
(1) 5-Phospho-alpha-D-ribose 1-diphosphate + L-Glutamine <=> 5-Phosphoribosylamine. 5-Phosphoribosylamine + Diphosphate + L-Glutamate <=> L-Glutamine + 5-Phospho-alpha-D-ribose 1-diphosphate + H2O (R01072, EC 2.4.2.14). Catalysed by amidophosphoribosyltransferase: AY601_3361.
(2) 5-Phosphoribosylamine <=> 5'-Phosphoribosylglycinamide. ATP + 5-Phosphoribosylamine + Glycine <=> ADP + Orthophosphate + 5'-Phosphoribosylglycinamide (R04144, EC 6.3.4.13). Catalysed by phosphoribosylamine---glycine ligase: AY601_3860.
(3) 5'-Phosphoribosylglycinamide <=> 5'-Phosphoribosyl-N-formylglycinamide. 10-Formyltetrahydrofolate + 5'-Phosphoribosylglycinamide <=> Tetrahydrofolate + 5'-Phosphoribosyl-N-formylglycinamide (R04325, EC 2.1.2.2). Catalysed by phosphoribosylglycinamide formyltransferase 1: AY601_3455.
(4) 5'-Phosphoribosyl-N-formylglycinamide <=> 2-(Formamido)-N1-(5'-phosphoribosyl)acetamidine. ATP + 5'-Phosphoribosyl-N-formylglycinamide + L-Glutamine + H2O <=> ADP + Orthophosphate + 2-(Formamido)-N1-(5'-phosphoribosyl)acetamidine + L-Glutamate (R04463, EC 6.3.5.3). Catalysed by phosphoribosylformylglycinamidine synthase: AY601_1956.
(5) 2-(Formamido)-N1-(5'-phosphoribosyl)acetamidine <=> Aminoimidazole ribotide. ATP + 2-(Formamido)-N1-(5'-phosphoribosyl)acetamidine <=> ADP + Orthophosphate + Aminoimidazole ribotide (R04208, EC 6.3.3.1). Catalysed by phosphoribosylformylglycinamidine cyclo-ligase: AY601_0346.
(6) Aminoimidazole ribotide <=> 5-Carboxyamino-1-(5-phospho-D-ribosyl)imidazole. ATP + Aminoimidazole ribotide + HCO3- <=> ADP + Orthophosphate + 5-Carboxyamino-1-(5-phospho-D-ribosyl)imidazole (R07404, EC 6.3.4.18). Catalysed by 5-(carboxyamino)imidazole ribonucleotide synthase: AY601_1691.
(7) 5-Carboxyamino-1-(5-phospho-D-ribosyl)imidazole <=> 1-(5-Phospho-D-ribosyl)-5-amino-4-imidazolecarboxylate. Reaction R07405. No gene is listed for this step.
(8) 1-(5-Phospho-D-ribosyl)-5-amino-4-imidazolecarboxylate <=> 1-(5'-Phosphoribosyl)-5-amino-4-(N-succinocarboxamide)-imidazole. ATP + 1-(5-Phospho-D-ribosyl)-5-amino-4-imidazolecarboxylate + L-Aspartate <=> ADP + Orthophosphate + 1-(5'-Phosphoribosyl)-5-amino-4-(N-succinocarboxamide)-imidazole (R04591, EC 6.3.2.6). Catalysed by phosphoribosylaminoimidazole-succinocarboxamide synthase: AY601_1727.
(9) 1-(5'-Phosphoribosyl)-5-amino-4-(N-succinocarboxamide)-imidazole <=> 1-(5'-Phosphoribosyl)-5-amino-4-imidazolecarboxamide. 1-(5'-Phosphoribosyl)-5-amino-4-(N-succinocarboxamide)-imidazole <=> Fumarate + 1-(5'-Phosphoribosyl)-5-amino-4-imidazolecarboxamide (R04559, EC 4.3.2.2). Catalysed by adenylosuccinate lyase: AY601_0360.
(10) 1-(5'-Phosphoribosyl)-5-amino-4-imidazolecarboxamide <=> 1-(5'-Phosphoribosyl)-5-formamido-4-imidazolecarboxamide. 10-Formyltetrahydrofolate + 1-(5'-Phosphoribosyl)-5-amino-4-imidazolecarboxamide <=> Tetrahydrofolate + 1-(5'-Phosphoribosyl)-5-formamido-4-imidazolecarboxamide (R04560, EC 2.1.2.3). Catalysed by phosphoribosylaminoimidazolecarboxamide formyltransferase / IMP cyclohydrolase: AY601_3456.
(11) 1-(5'-Phosphoribosyl)-5-formamido-4-imidazolecarboxamide <=> IMP. IMP + H2O <=> 1-(5'-Phosphoribosyl)-5-formamido-4-imidazolecarboxamide (R01127, EC 3.5.4.10). Catalysed by phosphoribosylaminoimidazolecarboxamide formyltransferase / IMP cyclohydrolase: AY601_3456.

## KDO2-lipid A biosynthesis, Raetz pathway, LpxL-LpxM type (module M00060, partly present)
(1) UDP-N-acetyl-alpha-D-glucosamine <=> UDP-3-O-(3-hydroxytetradecanoyl)-N-acetylglucosamine. (3R)-3-Hydroxytetradecanoyl-[acyl-carrier protein] + UDP-N-acetyl-alpha-D-glucosamine <=> Acyl-carrier protein + UDP-3-O-(3-hydroxytetradecanoyl)-N-acetylglucosamine (R04567, EC 2.3.1.129). Catalysed by UDP-N-acetylglucosamine acyltransferase: AY601_4231.
(2) UDP-3-O-(3-hydroxytetradecanoyl)-N-acetylglucosamine <=> UDP-3-O-(3-hydroxytetradecanoyl)-D-glucosamine. UDP-3-O-(3-hydroxytetradecanoyl)-N-acetylglucosamine + H2O <=> UDP-3-O-(3-hydroxytetradecanoyl)-D-glucosamine + Acetate (R04587, EC 3.5.1.108). Catalysed by UDP-3-O-[3-hydroxymyristoyl] N-acetylglucosamine deacetylase / 3-hydroxyacyl-[acyl-carrier-protein] dehydratase: AY601_4230.
(3) UDP-3-O-(3-hydroxytetradecanoyl)-D-glucosamine <=> UDP-2,3-bis(3-hydroxytetradecanoyl)glucosamine. UDP-3-O-(3-hydroxytetradecanoyl)-D-glucosamine + (3R)-3-Hydroxytetradecanoyl-[acyl-carrier protein] <=> UDP-2,3-bis(3-hydroxytetradecanoyl)glucosamine + Acyl-carrier protein (R04550, EC 2.3.1.191). Catalysed by UDP-3-O-[3-hydroxymyristoyl] glucosamine N-acyltransferase: AY601_4229.
(4) UDP-2,3-bis(3-hydroxytetradecanoyl)glucosamine <=> Lipid X. UDP-2,3-bis(3-hydroxytetradecanoyl)glucosamine + H2O <=> UMP + Lipid X (R04549, EC 3.6.1.54). Catalysed by UDP-2,3-diacylglucosamine hydrolase: AY601_4394.
(5) UDP-2,3-bis(3-hydroxytetradecanoyl)glucosamine + Lipid X <=> Lipid A disaccharide. UDP-2,3-bis(3-hydroxytetradecanoyl)glucosamine + Lipid X <=> UDP + Lipid A disaccharide (R04606, EC 2.4.1.182). Catalysed by lipid-A-disaccharide synthase: AY601_4884.
(6) Lipid A disaccharide <=> 2,3,2'3'-Tetrakis(3-hydroxytetradecanoyl)-D-glucosaminyl-1,6-beta-D-glucosamine 1,4'-bisphosphate. ATP + Lipid A disaccharide <=> ADP + 2,3,2'3'-Tetrakis(3-hydroxytetradecanoyl)-D-glucosaminyl-1,6-beta-D-glucosamine 1,4'-bisphosphate (R04657, EC 2.7.1.130). Catalysed by tetraacyldisaccharide 4'-kinase: AY601_3583.
(7) 2,3,2'3'-Tetrakis(3-hydroxytetradecanoyl)-D-glucosaminyl-1,6-beta-D-glucosamine 1,4'-bisphosphate <=> 3-Deoxy-D-manno-octulosonyl-lipid IV(A). 2,3,2'3'-Tetrakis(3-hydroxytetradecanoyl)-D-glucosaminyl-1,6-beta-D-glucosamine 1,4'-bisphosphate + CMP-3-deoxy-D-manno-octulosonate <=> 3-Deoxy-D-manno-octulosonyl-lipid IV(A) + CMP (R04658, EC 2.4.99.12). Catalysed by 3-deoxy-D-manno-octulosonic-acid transferase: AY601_5077.
(8) 3-Deoxy-D-manno-octulosonyl-lipid IV(A) <=> KDO2-lipid IVA. 3-Deoxy-D-manno-octulosonyl-lipid IV(A) + CMP-3-deoxy-D-manno-octulosonate <=> KDO2-lipid IVA + CMP (R05074, EC 2.4.99.13). Catalysed by 3-deoxy-D-manno-octulosonic-acid transferase: AY601_5077.
(9) KDO2-lipid IVA <=> Lauroyl-KDO2-lipid IV(A). Dodecanoyl-[acyl-carrier protein] + KDO2-lipid IVA <=> Lauroyl-KDO2-lipid IV(A) + Acyl-carrier protein (R05146, EC 2.3.1.241). Catalysed by Kdo2-lipid IVA lauroyltransferase/acyltransferase: AY601_1411, AY601_2686.
(10) Lauroyl-KDO2-lipid IV(A) <=> KDO2-lipid A. Reaction R05075. No gene is listed for this step.

## Lysine biosynthesis, succinyl-DAP pathway, aspartate => lysine (module M00016, partly present)
(1) L-Aspartate <=> 4-Phospho-L-aspartate. Reaction R00480 (AY601_0368, AY601_2185, AY601_2269, AY601_4632), as in step 1 of module M00018.
(2) 4-Phospho-L-aspartate <=> L-Aspartate 4-semialdehyde. Reaction R02291 (AY601_4779), as in step 2 of module M00018.
(3) L-Aspartate 4-semialdehyde <=> (2S,4S)-4-Hydroxy-2,3,4,5-tetrahydrodipicolinate. L-Aspartate 4-semialdehyde + Pyruvate <=> (2S,4S)-4-Hydroxy-2,3,4,5-tetrahydrodipicolinate + H2O (R10147, EC 4.3.3.7). Catalysed by 4-hydroxy-tetrahydrodipicolinate synthase: AY601_0037, AY601_2239.
(4) (2S,4S)-4-Hydroxy-2,3,4,5-tetrahydrodipicolinate <=> 2,3,4,5-Tetrahydrodipicolinate. 2,3,4,5-Tetrahydrodipicolinate + NAD+ + H2O <=> (2S,4S)-4-Hydroxy-2,3,4,5-tetrahydrodipicolinate + NADH + H+ (R04198, EC 1.17.1.8). Catalysed by 4-hydroxy-tetrahydrodipicolinate reductase: AY601_2368, AY601_4867. Alternatively: 2,3,4,5-Tetrahydrodipicolinate + NADP+ + H2O <=> (2S,4S)-4-Hydroxy-2,3,4,5-tetrahydrodipicolinate + NADPH + H+ (R04199, EC 1.17.1.8). Catalysed by 4-hydroxy-tetrahydrodipicolinate reductase: AY601_2368, AY601_4867.
(5) 2,3,4,5-Tetrahydrodipicolinate <=> N-Succinyl-2-L-amino-6-oxoheptanedioate. Succinyl-CoA + 2,3,4,5-Tetrahydrodipicolinate + H2O <=> CoA + N-Succinyl-2-L-amino-6-oxoheptanedioate (R04365, EC 2.3.1.117). Catalysed by 2,3,4,5-tetrahydropyridine-2,6-dicarboxylate N-succinyltransferase: AY601_3416.
(6) N-Succinyl-2-L-amino-6-oxoheptanedioate <=> N-Succinyl-LL-2,6-diaminoheptanedioate. N-Succinyl-LL-2,6-diaminoheptanedioate + 2-Oxoglutarate <=> N-Succinyl-2-L-amino-6-oxoheptanedioate + L-Glutamate (R04475, EC 2.6.1.17). Catalysed by acetylornithine/N-succinyldiaminopimelate aminotransferase: AY601_4307.
(7) N-Succinyl-LL-2,6-diaminoheptanedioate <=> LL-2,6-Diaminoheptanedioate. Reaction R02734. No gene is listed for this step.
(8) LL-2,6-Diaminoheptanedioate <=> meso-2,6-Diaminoheptanedioate (R02735, EC 5.1.1.7). Catalysed by diaminopimelate epimerase: AY601_3913.
(9) meso-2,6-Diaminoheptanedioate <=> L-Lysine. meso-2,6-Diaminoheptanedioate <=> L-Lysine + CO2 (R00451, EC 4.1.1.20). Catalysed by diaminopimelate decarboxylase: AY601_2268.

## Methionine biosynthesis, aspartate => homoserine => methionine (module M00017, partly present)
(1) L-Aspartate <=> 4-Phospho-L-aspartate. Reaction R00480 (AY601_0368, AY601_2185, AY601_2269, AY601_4632), as in step 1 of module M00018.
(2) 4-Phospho-L-aspartate <=> L-Aspartate 4-semialdehyde. Reaction R02291 (AY601_4779), as in step 2 of module M00018.
(3) L-Aspartate 4-semialdehyde <=> L-Homoserine. Reaction R01773 (AY601_1033, AY601_1713, AY601_4632), as in step 3 of module M00018. Alternatively: Reaction R01775 (AY601_1033, AY601_1713, AY601_4632), as in step 3 of module M00018.
(4) L-Homoserine <=> O-Succinyl-L-homoserine. Succinyl-CoA + L-Homoserine <=> CoA + O-Succinyl-L-homoserine (R01777, EC 2.3.1.46). Catalysed by homoserine O-acetyltransferase/O-succinyltransferase: AY601_1712.
(5) O-Succinyl-L-homoserine <=> L-Cystathionine. O-Succinyl-L-homoserine + L-Cysteine <=> L-Cystathionine + Succinate (R03260, EC 2.5.1.48). Catalysed by cystathionine gamma-synthase: AY601_1710.
(6) From the product of step 3: L-Homoserine <=> O-Phospho-L-homoserine. Reaction R01771 (AY601_4633), as in step 4 of module M00018.
(7) O-Phospho-L-homoserine <=> L-Cystathionine. Reaction R13363. No gene is listed for this step.
(8) L-Cystathionine <=> L-Homocysteine. Reaction R01286. No gene is listed for this step.
(9) L-Homocysteine <=> L-Methionine. 5-Methyltetrahydrofolate + L-Homocysteine <=> Tetrahydrofolate + L-Methionine (R00946, EC 2.1.1.13). Catalysed by 5-methyltetrahydrofolate--homocysteine methyltransferase: AY601_4638. Alternatively: 5-Methyltetrahydropteroyltri-L-glutamate + L-Homocysteine <=> Tetrahydropteroyltri-L-glutamate + L-Methionine (R04405, EC 2.1.1.14). Catalysed by 5-methyltetrahydropteroyltriglutamate--homocysteine methyltransferase: AY601_1889.

## Pimeloyl-ACP biosynthesis, BioC-BioH pathway, malonyl-ACP => pimeloyl-ACP (module M00572, partly present)
(1) Malonyl-[acyl-carrier protein] <=> Malonyl-[acp] methyl ester. Reaction R09543. No gene is listed for this step.
(2) Malonyl-[acp] methyl ester <=> 3-Ketoglutaryl-[acp] methyl ester. Malonyl-[acp] methyl ester + Malonyl-[acyl-carrier protein] <=> 3-Ketoglutaryl-[acp] methyl ester + CO2 + Acyl-carrier protein (R10115, EC 2.3.1.179). Catalysed by 3-oxoacyl-[acyl-carrier-protein] synthase II: AY601_2494, AY601_4324, AY601_4960.
(3) 3-Ketoglutaryl-[acp] methyl ester <=> 3-Hydroxyglutaryl-[acp] methyl ester. 3-Ketoglutaryl-[acp] methyl ester + NADPH + H+ <=> 3-Hydroxyglutaryl-[acp] methyl ester + NADP+ (R10116, EC 1.1.1.100). Catalysed by 3-oxoacyl-[acyl-carrier protein] reductase: AY601_1653, AY601_1860, AY601_1861, AY601_3116, AY601_3550.
(4) 3-Hydroxyglutaryl-[acp] methyl ester <=> Enoylglutaryl-[acp] methyl ester. 3-Hydroxyglutaryl-[acp] methyl ester <=> Enoylglutaryl-[acp] methyl ester + H2O (R10117, EC 4.2.1.59). Catalysed by 3-hydroxyacyl-[acyl-carrier-protein] dehydratase: AY601_2493.
(5) Enoylglutaryl-[acp] methyl ester <=> Glutaryl-[acp] methyl ester. Enoylglutaryl-[acp] methyl ester + NADPH + H+ <=> Glutaryl-[acp] methyl ester + NADP+ (R10118, EC 1.3.1.10). Catalysed by enoyl-[acyl-carrier protein] reductase I: AY601_3324.
(6) Glutaryl-[acp] methyl ester <=> 3-Ketopimeloyl-[acp] methyl ester. Glutaryl-[acp] methyl ester + Malonyl-[acyl-carrier protein] <=> 3-Ketopimeloyl-[acp] methyl ester + CO2 + Acyl-carrier protein (R10119, EC 2.3.1.179). Catalysed by 3-oxoacyl-[acyl-carrier-protein] synthase II: AY601_2494, AY601_4324, AY601_4960.
(7) 3-Ketopimeloyl-[acp] methyl ester <=> 3-Hydroxypimeloyl-[acp] methyl ester. 3-Ketopimeloyl-[acp] methyl ester + NADPH + H+ <=> 3-Hydroxypimeloyl-[acp] methyl ester + NADP+ (R10120, EC 1.1.1.100). Catalysed by 3-oxoacyl-[acyl-carrier protein] reductase: AY601_1653, AY601_1860, AY601_1861, AY601_3116, AY601_3550.
(8) 3-Hydroxypimeloyl-[acp] methyl ester <=> Enoylpimeloyl-[acp] methyl ester. 3-Hydroxypimeloyl-[acp] methyl ester <=> Enoylpimeloyl-[acp] methyl ester + H2O (R10121, EC 4.2.1.59). Catalysed by 3-hydroxyacyl-[acyl-carrier-protein] dehydratase: AY601_2493.
(9) Enoylpimeloyl-[acp] methyl ester <=> Pimeloyl-[acyl-carrier protein] methyl ester. Enoylpimeloyl-[acp] methyl ester + NADPH + H+ <=> Pimeloyl-[acyl-carrier protein] methyl ester + NADP+ (R10122, EC 1.3.1.10). Catalysed by enoyl-[acyl-carrier protein] reductase I: AY601_3324.
(10) Pimeloyl-[acyl-carrier protein] methyl ester <=> Pimeloyl-[acyl-carrier protein]. Reaction R09725. No gene is listed for this step.

## Thiamine biosynthesis, prokaryotes, AIR (+ DXP/tyrosine) => TMP/TPP (module M00127, partly present)
(1) Sulfur-carrier protein <=> Adenylyl-[sulfur-carrier protein]. Reaction R07459. No gene is listed for this step.
(2) Adenylyl-[sulfur-carrier protein] <=> Thiocarboxy-[sulfur-carrier protein]. Reaction R07461. No gene is listed for this step.
(3) New starting compound: L-Tyrosine <=> Iminoglycine. L-Tyrosine + S-Adenosyl-L-methionine + Reduced acceptor <=> Iminoglycine + 4-Cresol + 5'-Deoxyadenosine + L-Methionine + Acceptor (R10246, EC 4.1.99.19). Catalysed by 2-iminoacetate synthase: AY601_3157.
(4) 1-Deoxy-D-xylulose 5-phosphate + Iminoglycine + Thiocarboxy-[sulfur-carrier protein] <=> 2-[(2R,5Z)-2-Carboxy-4-methylthiazol-5(2H)-ylidene]ethyl phosphate. 1-Deoxy-D-xylulose 5-phosphate + Iminoglycine + Thiocarboxy-[sulfur-carrier protein] <=> 2-[(2R,5Z)-2-Carboxy-4-methylthiazol-5(2H)-ylidene]ethyl phosphate + Sulfur-carrier protein + 2 H2O (R10247, EC 2.8.1.10). Catalysed by thiazole synthase: AY601_3158.
(5) 2-[(2R,5Z)-2-Carboxy-4-methylthiazol-5(2H)-ylidene]ethyl phosphate <=> 2-(2-Carboxy-4-methylthiazol-5-yl)ethyl phosphate. Reaction R09977. No gene is listed for this step.
(6) New starting compound: Aminoimidazole ribotide <=> 4-Amino-2-methyl-5-(phosphooxymethyl)pyrimidine. Aminoimidazole ribotide + S-Adenosyl-L-methionine <=> 4-Amino-2-methyl-5-(phosphooxymethyl)pyrimidine + 5'-Deoxyadenosine + L-Methionine + Formate + CO (R03472, EC 4.1.99.17). Catalysed by phosphomethylpyrimidine synthase: AY601_3161.
(7) 4-Amino-2-methyl-5-(phosphooxymethyl)pyrimidine <=> 4-Amino-5-hydroxymethyl-2-methylpyrimidine diphosphate. ATP + 4-Amino-2-methyl-5-(phosphooxymethyl)pyrimidine <=> ADP + 4-Amino-5-hydroxymethyl-2-methylpyrimidine diphosphate (R04509, EC 2.7.4.7). Catalysed by hydroxymethylpyrimidine/phosphomethylpyrimidine kinase: AY601_0974.
(8) 4-Amino-5-hydroxymethyl-2-methylpyrimidine diphosphate + 2-(2-Carboxy-4-methylthiazol-5-yl)ethyl phosphate <=> Thiamin monophosphate. 4-Amino-5-hydroxymethyl-2-methylpyrimidine diphosphate + 2-(2-Carboxy-4-methylthiazol-5-yl)ethyl phosphate <=> Thiamin monophosphate + Diphosphate + CO2 (R10712, EC 2.5.1.3). Catalysed by thiamine-phosphate pyrophosphorylase: AY601_3159, AY601_3160, AY601_4006.
(9) Thiamin monophosphate <=> Thiamin diphosphate. ATP + Thiamin monophosphate <=> ADP + Thiamin diphosphate (R00617, EC 2.7.4.16). Catalysed by thiamine-monophosphate kinase: AY601_4210.

## De novo pyrimidine biosynthesis, glutamine (+ PRPP) => UMP (module M00051, partly present)
(1) L-Glutamine <=> Carbamoyl phosphate. 2 ATP + L-Glutamine + HCO3- + H2O <=> 2 ADP + Orthophosphate + L-Glutamate + Carbamoyl phosphate (R00575, EC 6.3.5.5). Catalysed by carbamoyl-phosphate synthase large subunit: AY601_4000; carbamoyl-phosphate synthase small subunit: AY601_3543.
(2) Carbamoyl phosphate <=> N-Carbamoyl-L-aspartate. Carbamoyl phosphate + L-Aspartate <=> Orthophosphate + N-Carbamoyl-L-aspartate (R01397, EC 2.1.3.2). Catalysed by aspartate carbamoyltransferase catalytic subunit: AY601_3301.
(3) N-Carbamoyl-L-aspartate <=> (S)-Dihydroorotate. (S)-Dihydroorotate + H2O <=> N-Carbamoyl-L-aspartate (R01993, EC 3.5.2.3). Catalysed by dihydroorotase: AY601_0086, AY601_0130.
(4) (S)-Dihydroorotate <=> Orotate. (S)-Dihydroorotate + Quinone <=> Orotate + Hydroquinone (R01868, EC 1.3.5.2). Catalysed by dihydroorotate dehydrogenase: AY601_3238.
(5) Orotate + 5-Phospho-alpha-D-ribose 1-diphosphate <=> Orotidine 5'-phosphate. Orotidine 5'-phosphate + Diphosphate <=> Orotate + 5-Phospho-alpha-D-ribose 1-diphosphate (R01870, EC 2.4.2.10). Catalysed by orotate phosphoribosyltransferase: AY601_3020.
(6) Orotidine 5'-phosphate <=> UMP. Orotidine 5'-phosphate <=> UMP + CO2 (R00965, EC 4.1.1.23). Catalysed by orotidine-5'-phosphate decarboxylase: AY601_0257.

## Arginine biosynthesis, glutamate => acetylcitrulline => arginine (module M00845, partly present)
(1) L-Glutamate <=> N-Acetyl-L-glutamate. Reaction R00259. No gene is listed for this step.
(2) N-Acetyl-L-glutamate <=> N-Acetyl-L-glutamate 5-phosphate. ATP + N-Acetyl-L-glutamate <=> ADP + N-Acetyl-L-glutamate 5-phosphate (R02649, EC 2.7.2.8). Catalysed by acetylglutamate kinase: AY601_4310.
(3) N-Acetyl-L-glutamate 5-phosphate <=> N-Acetyl-L-glutamate 5-semialdehyde. N-Acetyl-L-glutamate 5-semialdehyde + Orthophosphate + NADP+ <=> N-Acetyl-L-glutamate 5-phosphate + NADPH + H+ (R03443, EC 1.2.1.38). Catalysed by N-acetyl-gamma-glutamyl-phosphate reductase: AY601_4306.
(4) N-Acetyl-L-glutamate 5-semialdehyde <=> N-Acetylornithine. N-Acetylornithine + 2-Oxoglutarate <=> N-Acetyl-L-glutamate 5-semialdehyde + L-Glutamate (R02283, EC 2.6.1.11). Catalysed by acetylornithine/N-succinyldiaminopimelate aminotransferase: AY601_4307.
(5) N-Acetylornithine + Carbamoyl phosphate <=> N-Acetyl-L-citrulline. Reaction R07245. No gene is listed for this step.
(6) N-Acetyl-L-citrulline <=> L-Citrulline. N-Acetyl-L-citrulline + H2O <=> Acetate + L-Citrulline (R09107, EC 3.5.1.16). Catalysed by acetylornithine deacetylase: AY601_4312, AY601_4927.
(7) L-Citrulline + L-Aspartate <=> N-(L-Arginino)succinate. Reaction R01954 (AY601_4305), as in step 2 of module M00844.
(8) N-(L-Arginino)succinate <=> L-Arginine + Fumarate. Reaction R01086 (AY601_4313), as in step 3 of module M00844.

## PreQ1 biosynthesis, GTP => 7-Aminomethyl-7-deazaguanine (module M00988, partly present)
(1) GTP <=> Formamidopyrimidine nucleoside triphosphate. Reaction R00428 (AY601_4381), as in step 1 of module M00126.
(2) Formamidopyrimidine nucleoside triphosphate <=> 2,5-Diaminopyrimidine nucleoside triphosphate. Reaction R05046 (AY601_4381), as in step 2 of module M00126.
(3) 2,5-Diaminopyrimidine nucleoside triphosphate <=> 2,5-Diamino-6-(5'-triphosphoryl-3',4'-trihydroxy-2'-oxopentyl)-amino-4-oxopyrimidine. Reaction R05048 (AY601_4381), as in step 3 of module M00126.
(4) 2,5-Diamino-6-(5'-triphosphoryl-3',4'-trihydroxy-2'-oxopentyl)-amino-4-oxopyrimidine <=> 7,8-Dihydroneopterin 3'-triphosphate. Reaction R04639 (AY601_4381), as in step 4 of module M00126.
(5) 7,8-Dihydroneopterin 3'-triphosphate <=> 6-Carboxy-5,6,7,8-tetrahydropterin. 7,8-Dihydroneopterin 3'-triphosphate + H2O <=> 6-Carboxy-5,6,7,8-tetrahydropterin + Acetaldehyde + Triphosphate (R09959, EC 4.1.2.50). Catalysed by 6-pyruvoyltetrahydropterin/6-carboxytetrahydropterin synthase: AY601_4380.
(6) 6-Carboxy-5,6,7,8-tetrahydropterin <=> 7-Carboxy-7-carbaguanine. 6-Carboxy-5,6,7,8-tetrahydropterin <=> 7-Carboxy-7-carbaguanine + Ammonia (R10002, EC 4.3.99.3). Catalysed by 7-carboxy-7-deazaguanine synthase: AY601_1307.
(7) 7-Carboxy-7-carbaguanine <=> 7-Cyano-7-carbaguanine. Reaction R09978. No gene is listed for this step.
(8) 7-Cyano-7-carbaguanine <=> 7-Aminomethyl-7-carbaguanine. Reaction R07605. No gene is listed for this step.
